Vitamin B12 metabolism in Enterococcus faecalis ATCC 4200
Subsystem of AGORA2 Enterococcus faecalis ATCC 4200, a genome-scale metabolic model of Enterococcus faecalis ATCC 4200, version 2.01. It holds 11 reactions and 1 gene.

1. Cobinamide adenyltransferase, EC 2.5.1.17
   ATP + Cobinamide + H+ <=> Adenosyl cobinamide + triphosphate(5-)  (cytosol)

2. Adenosyl cobinamide kinase, EC 2.7.1.156
   Adenosyl cobinamide + ATP => Adenosyl cobinamide phosphate + ADP + H+  (cytosol)

3. Adenosyl cobinamide phosphate guanyltransferase, EC 2.7.1.156
   Adenosyl cobinamide phosphate + GTP + H+ => Adenosine-GDP-cobinamide + Diphosphate  (cytosol)

4. Adenosylcobalamin 5-phosphate synthase, EC 3.1.3.73
   Adenosine-GDP-cobinamide + N1-(alpha-D-ribosyl)-5,6-dimethylbenzimidazole => Adenosylcobalamin + GMP + H+  (cytosol)

5. Oxygen Independent coproporphyrinogen-III oxidase, EC 1.3.99.22
   2 S-Adenosyl-L-methionine + Coproporphyrinogen III => 2 CO2 + 2 5-Deoxyadenosine + 2 L-methionine + Protoporphyrinogen IX  (cytosol)

6. protoporphyrinogen oxidase (anaerobic), EC 1.3.3.4
   3 Fumarate + Protoporphyrinogen IX => Protoporphyrin + 3 Succinate  (cytosol)

7. cob(I)yrinic acid a,c-diamide adenosyltransferase, EC 2.5.1.17
   ATP + Cob(I)yrinate a,c diamide + H+ => Adenosyl cobyrinate diamide + triphosphate(5-)  (cytosol)
   Genes: 565642.4.2063_31.peg

8. alpha-ribazole 5-phosphate phosphatase, EC 3.1.3.-
   N1-(5-Phospho-alpha-D-ribosyl)-5,6-dimethylbenzimidazole + H2O => phosphate + N1-(alpha-D-ribosyl)-5,6-dimethylbenzimidazole  (cytosol)

9. uroporphyrinogen methyltransferase, EC 2.1.1.107
   2 S-Adenosyl-L-methionine + Uroporphyrinogen III => 2 S-Adenosyl-L-homocysteine + dihydrosirohydrochlorin + H+  (cytosol)

10. sirohydrochlorin dehydrogenase (NAD), EC 1.3.1.76, 2.1.1.107
   dihydrosirohydrochlorin + NAD+ => H+ + NADH + sirohydrochlorin  (cytosol)

11. sirohydrochlorin ferrochelatase, EC 2.1.1.107, 1.3.1.76, 4.99.1.4
   Fe2+ + sirohydrochlorin => 3 H+ + Siroheme  (cytosol)